Vitamins and Cofactor Biosynthesis in an organism or community that the file does not name
Subsystem of SRR9274689.asm1 (Gibbons-Lab/2021_microbiome_course_data), a genome-scale metabolic model of an organism or community that the file does not name. It holds 5 reactions and 3 genes.
The model file names no subsystems; reactions are grouped by the subsystem or pathway that their identifiers have in BiGG, VMH, KEGG or MetaCyc, so a group may be only a fragment of its pathway.

1. Hydroxymethylpyrimidine kinase (CTP)
   4-Amino-5-hydroxymethyl-2-methylpyrimidine + CTP → 4-Amino-2-methyl-5-phosphomethylpyrimidine + CDP + H+  (cytosol)
   Genes: k141_9_135
   MetaNetX MNXR143165

2. Hydroxymethylpyrimidine kinase (UTP)
   4-Amino-5-hydroxymethyl-2-methylpyrimidine + UTP → 4-Amino-2-methyl-5-phosphomethylpyrimidine + H+ + UDP  (cytosol)
   Genes: k141_9_135
   MetaNetX MNXR143166

3. Hydroxymethylpyrimidine kinase (GTP)
   4-Amino-5-hydroxymethyl-2-methylpyrimidine + GTP → 4-Amino-2-methyl-5-phosphomethylpyrimidine + GDP + H+  (cytosol)
   Genes: k141_9_135
   MetaNetX MNXR143167

4. 5,10-methylenetetrahydrofolate reductase (FADH2), EC 1.7.99.5
   FADH2 + H+ + 5,10-Methylenetetrahydrofolate → 5-Methyltetrahydrofolate + FAD  (cytosol)
   Genes: k141_189_26
   MetaNetX MNXR101753

5. Phosphopantothenate-cysteine ligase, EC 6.3.2.5
   D-4'-Phosphopantothenate + CTP + L-Cysteine → N-((R)-4-Phosphopantothenoyl)-L-cysteine + CDP + H+ + Phosphate  (cytosol)
   Genes: k141_272_24
   MetaNetX MNXR103118

Genes: k141_9_135, k141_189_26, k141_272_24